R_reduced_model_CF_ZeLa_P4_Bio145 (LewisLabUCSD/iCHO3K): HISTIDINE METABOLISM
Organism: an organism or community that the file does not name
10 reactions and 21 genes.

- l-histidine => ammonium + urocanate c6h5n2o2 in the cytosol. histidase, encoded by Hal.
- h2o + urocanate c6h5n2o2 => 4-imidazolone-5-propanoate in the cytosol. Urocanase (EC 4.2.1.49), encoded by Uroc1.
- 3 h2o + 4-imidazolone-5-propanoate <=> H+ + ammonium + 4-oxoglutaramate + formate in the cytosol. non-enzymatic, no gene assigned.
- h2o + 4-imidazolone-5-propanoate => H+ + n-formimidoyl-l-glutamate in the cytosol. imidazolonepropionase (EC 3.5.2, 3.5.2.7), encoded by Amdhd1.
- H+ [cytosol] + h2o [endoplasmic reticulum] + n-formimidoyl-l-glutamate [cytosol] <=> l-glutamate(1-) [cytosol] + formamide [cytosol]. GAUGE-R02285, encoded by Gldc and (Gcsh or LOC100756550).
- H+ + 5,6,7,8-tetrahydrofolate + n-formimidoyl-l-glutamate => l-glutamate(1-) + 5-formiminotetrahydrofolate in the cytosol. Glutamate formimidoyltransferase (EC 2.1.2.5, 4.3.1.4), encoded by Ftcd.
- H+ + l-histidine => co2 + histamine extracellular in the cytosol. histidine decarboxylase (EC 4.1.1.22, 4.1.1.28), encoded by Ddc or Hdc.
- s-adenosyl-l-methionine + histamine extracellular => H+ + s-adenosyl-l-homocysteine + n-methylhistamine in the cytosol. S-Adenosyl-L-methionine:histamine N-tele-methyltransferase (EC 2.1.1.8), encoded by LOC100759779 or LOC100761300.
- h2o + o2 + n-methylhistamine => ammonium + hydrogen peroxide + 3-methylimidazole acetaldehyde in the cytosol. N-Methylhistamine:oxygen oxidoreductase (deaminating), encoded by LOC100771382 or Aoc3 or Aoc2 or LOC100763954.
- h2o + NAD+ + 3-methylimidazole acetaldehyde => 2 H+ + NADH + 3-methylimidazoleacetic acid in the cytosol. 3-Methylimidazole acetaldehyde:NAD+ oxidoreductase, encoded by LOC100757371 or LOC100755596 or Maob or LOC100756470 or Aldh1a3 or Aldh3b2.